AGORA2 Staphylococcus aureus M0239: Vitamin B12 metabolism
Organism: Staphylococcus aureus M0239
11 reactions and 3 genes.

reaction | equation | compartment | EC | gene rule | PMID
CBIAT: Cobinamide adenyltransferase | ATP + Cobinamide + proton <=> Adenosyl cobinamide + triphosphate(5-) | cytosol | 2.5.1.17 | - | -
ADOCBIK: Adenosyl cobinamide kinase | Adenosyl cobinamide + ATP => Adenosyl cobinamide phosphate + ADP + proton | cytosol | 2.7.1.156 | - | -
ACBIPGT: Adenosyl cobinamide phosphate guanyltransferase | Adenosyl cobinamide phosphate + GTP + proton => Adenosine-GDP-cobinamide + Diphosphate | cytosol | 2.7.1.156 | - | -
ADOCBLS: Adenosylcobalamin 5-phosphate synthase | Adenosine-GDP-cobinamide + N1-(alpha-D-ribosyl)-5,6-dimethylbenzimidazole => Adenosylcobalamin + GMP + proton | cytosol | 3.1.3.73 | - | -
CBLAT: cob(I)alamin adenosyltransferase | ATP + Cob(I)alamin + proton <=> Adenosylcobalamin + triphosphate(5-) | cytosol | 2.5.1.17 | - | -
CPPPGO2: Oxygen Independent coproporphyrinogen-III oxidase | 2 S-Adenosyl-L-methionine + Coproporphyrinogen III => 2 Carbon dioxide + 2 5-Deoxyadenosine + 2 L-methionine + Protoporphyrinogen IX | cytosol | 1.3.99.22 | - | -
RZ5PP: alpha-ribazole 5-phosphate phosphatase | N1-(5-Phospho-alpha-D-ribosyl)-5,6-dimethylbenzimidazole + Water => hydrogenphosphate + N1-(alpha-D-ribosyl)-5,6-dimethylbenzimidazole | cytosol | 3.1.3.- | - | -
UPP3MT3: S adenosyl L methionine uroporphyrinogen III C methyltransferase | S-Adenosyl-L-methionine + Uroporphyrinogen III <=> S-Adenosyl-L-homocysteine + proton + Precorrin 1 | cytosol | - | SY7_RS12850 | -
P1CM: S adenosyl L methionine precorrin 1 C methyltransferase | S-Adenosyl-L-methionine + Precorrin 1 <=> S-Adenosyl-L-homocysteine + dihydrosirohydrochlorin | cytosol | - | SY7_RS12850 | -
SHCHD2: sirohydrochlorin dehydrogenase (NAD) | dihydrosirohydrochlorin + Nicotinamide adenine dinucleotide => proton + Nicotinamide adenine dinucleotide - reduced + sirohydrochlorin | cytosol | 1.3.1.76, 2.1.1.107 | 1157018.3.1759_2.peg or 1157018.3.1969_1.peg | -
SHCHF: sirohydrochlorin ferrochelatase | Fe2+ + sirohydrochlorin => 3 proton + Siroheme | cytosol | 2.1.1.107, 1.3.1.76, 4.99.1.4 | - | -

Genes: SY7_RS12850, 1157018.3.1759_2.peg, 1157018.3.1969_1.peg